Aflatoxin biosynthesis in Zymomonas mobilis subsp. mobilis (strain ATCC 10988 / DSM 424 / LMG 404 / NCIMB 8938 / NRRL B-806 / ZM1)
Subsystem of Path2Models BMID000000142374, a genome-scale metabolic model of Zymomonas mobilis subsp. mobilis (strain ATCC 10988 / DSM 424 / LMG 404 / NCIMB 8938 / NRRL B-806 / ZM1). It holds 1 reaction and 4 genes.
The model assigns no subsystems; reactions are grouped by the KEGG pathway of their KEGG reaction, so a group may be only a fragment of its pathway. Arrows are two-way because the pipeline did not curate directions.

- H(+) + malonyl-CoA(5-) + ADP + phosphate <-> acetyl-CoA(4-) + ATP + bicarbonate in the intracellular. Acetyl-CoA:carbon-dioxide ligase (ADP-forming) (EC 6.4.1.2), encoded by Zmob_0552 or Zmob_0553 or Zmob_1108 or Zmob_1123.